backUp (SysBioChalmers/LiverCellMetabolismSimulation): Carnitine shuttle (cytosolic)
Organism: Homo sapiens
57 reactions and 3 genes.

reaction | equation | compartment | EC | gene rule | PMID
HMR_2591 | CoA + O-acetylcarnitine <=> acetyl-CoA + L-carnitine | cytosol | 2.3.1.21 | CPT1A or CPT1C or CPT1B | -
HMR_0159 | butyryl-CoA + L-carnitine <=> CoA + O-butanoylcarnitine | cytosol | 2.3.1.21 | CPT1A or CPT1C or CPT1B | -
HMR_2594 | CoA + O-propanoylcarnitine <=> L-carnitine + propanoyl-CoA | cytosol | 2.3.1.21 | CPT1A or CPT1C or CPT1B | -
HMR_2599 | CoA + malonyl-carnitin <=> L-carnitine + malonyl-CoA | cytosol | 2.3.1.21 | CPT1A or CPT1C or CPT1B | -
HMR_2602: Carnitine O-Palmitoyltransferase | CoA + dodecanoylcarnitine <=> lauroyl-CoA + L-carnitine | cytosol | 2.3.1.21 | CPT1A or CPT1C or CPT1B | -
HMR_2605 | CoA + tridecanoylcarnitine <=> L-carnitine + tridecanoyl-CoA | cytosol | 2.3.1.21 | CPT1A or CPT1C or CPT1B | -
HMR_2608: Carnitine O-Palmitoyltransferase | CoA + tetradecanoylcarnitine <=> L-carnitine + myristoyl-CoA | cytosol | 2.3.1.21 | CPT1A or CPT1C or CPT1B | -
HMR_2611: Carnitine O-Palmitoyltransferase | (9E)-tetradecenoyl-CoA + L-carnitine <=> CoA + tetradecenoylcarnitine(5) | cytosol | 2.3.1.21 | CPT1A or CPT1C or CPT1B | -
HMR_2614 | (7Z)-tetradecenoyl-CoA + L-carnitine <=> CoA + tetradecenoylcarnitine(7) | cytosol | 2.3.1.21 | CPT1A or CPT1C or CPT1B | -
HMR_2620: Carnitine O-Palmitoyltransferase | 5-tetradecenoyl-CoA + L-carnitine <=> CoA + tetradecenoylcarnitine(9) | cytosol | 2.3.1.21 | CPT1A or CPT1C or CPT1B | -
HMR_2623 | CoA + pentadecanoylcarnitine <=> L-carnitine + pentadecanoyl-CoA | cytosol | 2.3.1.21 | CPT1A or CPT1C or CPT1B | -
HMR_2626 | CoA + L-palmitoylcarnitine <=> L-carnitine + palmitoyl-CoA | cytosol | 2.3.1.21 | CPT1A or CPT1C or CPT1B | -
HMR_2633: Carnitine O-Palmitoyltransferase | 7-hexadecenoyl-CoA + L-carnitine <=> CoA + hexadecenoylcarnitine(9) | cytosol | 2.3.1.21 | CPT1A or CPT1C or CPT1B | -
HMR_2636 | CoA + palmitoleoyl-carnitine <=> L-carnitine + palmitoleoyl-CoA | cytosol | 2.3.1.21 | CPT1A or CPT1C or CPT1B | -
HMR_2642 | CoA + heptadecanoylcarnitine <=> heptadecanoyl-CoA + L-carnitine | cytosol | 2.3.1.21 | CPT1A or CPT1C or CPT1B | -
HMR_2648: Carnitine O-Palmitoyltransferase | (10Z)-heptadecenoyl-CoA + L-carnitine <=> CoA + heptadecenoylcarnitine(7) | cytosol | 2.3.1.21 | CPT1A or CPT1C or CPT1B | -
HMR_2651: Carnitine O-Palmitoyltransferase | 9-heptadecenoyl-CoA + L-carnitine <=> CoA + heptadecenoylcarnitine(8) | cytosol | 2.3.1.21 | CPT1A or CPT1C or CPT1B | -
HMR_2654 | CoA + stearoylcarnitine <=> L-carnitine + stearoyl-CoA | cytosol | 2.3.1.21 | CPT1A or CPT1C or CPT1B | -
HMR_2657: Carnitine O-Palmitoyltransferase | (13Z)-octadecenoyl-CoA + L-carnitine <=> CoA + octadecenoylcarnitine(5) | cytosol | 2.3.1.21 | CPT1A or CPT1C or CPT1B | -
HMR_2660 | CoA + octadecenoylcarnitine(7) <=> cis-vaccenoyl-CoA + L-carnitine | cytosol | 2.3.1.21 | CPT1A or CPT1C or CPT1B | -
HMR_2663 | CoA + L-oleoylcarnitine <=> L-carnitine + oleoyl-CoA | cytosol | 2.3.1.21 | CPT1A or CPT1C or CPT1B | -
HMR_2666: Carnitine O-Palmitoyltransferase | (9E)-octadecenoyl-CoA + L-carnitine <=> (9E)-octadecenoylcarnitine + CoA | cytosol | 2.3.1.21 | CPT1A or CPT1C or CPT1B | -
HMR_2669: Carnitine O-Palmitoyltransferase | (7Z)-octadecenoyl-CoA + L-carnitine <=> CoA + octadecenoylcarnitine(11) | cytosol | 2.3.1.21 | CPT1A or CPT1C or CPT1B | -
HMR_2672 | (6Z,9Z)-octadecadienoyl-CoA + L-carnitine <=> (6Z,9Z)-octadecadienoylcarnitine + CoA | cytosol | 2.3.1.21 | CPT1A or CPT1C or CPT1B | -
HMR_2675: Carnitine O-Palmitoyltransferase | CoA + nonadecanoylcarnitine <=> L-carnitine + nonadecanoyl-CoA | cytosol | 2.3.1.21 | CPT1A or CPT1C or CPT1B | -
HMR_2678 | CoA + eicosanoylcarnitine <=> eicosanoyl-CoA + L-carnitine | cytosol | 2.3.1.21 | CPT1A or CPT1C or CPT1B | -
HMR_2681: Carnitine O-Palmitoyltransferase | (13Z)-eicosenoyl-CoA + L-carnitine <=> CoA + eicosenoylcarnitine(7) | cytosol | 2.3.1.21 | CPT1A or CPT1C or CPT1B | -
HMR_2684: Carnitine O-Palmitoyltransferase | (11Z)-eicosenoyl-CoA + L-carnitine <=> CoA + eicosenoylcarnitine(9) | cytosol | 2.3.1.21 | CPT1A or CPT1C or CPT1B | -
HMR_2687: Carnitine O-Palmitoyltransferase | 9-eicosenoyl-CoA + L-carnitine <=> CoA + eicosenoylcarnitine(11) | cytosol | 2.3.1.21 | CPT1A or CPT1C or CPT1B | -
HMR_2690: Carnitine O-Palmitoyltransferase | (8Z,11Z)-eicosadienoyl-CoA + L-carnitine <=> (8Z,11Z)-eicosadienoylcarnitine + CoA | cytosol | 2.3.1.21 | CPT1A or CPT1C or CPT1B | -
HMR_2693: Carnitine O-Palmitoyltransferase | (5Z,8Z,11Z)-eicosatrienoyl-CoA + L-carnitine <=> (5Z,8Z,11Z)-eicosatrienoylcarnitine + CoA | cytosol | 2.3.1.21 | CPT1A or CPT1C or CPT1B | -
HMR_2699: Carnitine O-Palmitoyltransferase | CoA + heneicosanoylcarnitine <=> heneicosanoyl-CoA + L-carnitine | cytosol | 2.3.1.21 | CPT1A or CPT1C or CPT1B | -
HMR_2702: Carnitine O-Palmitoyltransferase | CoA + docosanoylcarnitine <=> docosanoyl-CoA + L-carnitine | cytosol | 2.3.1.21 | CPT1A or CPT1C or CPT1B | -
HMR_2705: Carnitine O-Palmitoyltransferase | (13Z)-docosenoyl-CoA + L-carnitine <=> CoA + docosenoylcarnitine | cytosol | 2.3.1.21 | CPT1A or CPT1C or CPT1B | -
HMR_2708: Carnitine O-Palmitoyltransferase | (11Z)-docosenoyl-CoA + L-carnitine <=> CoA + docosenoylcarnitine(11) | cytosol | 2.3.1.21 | CPT1A or CPT1C or CPT1B | -
HMR_2711: Carnitine O-Palmitoyltransferase | CoA + octadecatrienoylcarnitine <=> L-carnitine + linolenoyl-CoA | cytosol | 2.3.1.21 | CPT1A or CPT1C or CPT1B | -
HMR_2714 | (6Z,9Z,12Z,15Z)-octadecatetraenoyl-CoA + L-carnitine <=> (6Z,9Z,12Z,15Z)-octadecatetraenoylcarnitine + CoA | cytosol | 2.3.1.21 | CPT1A or CPT1C or CPT1B | -
HMR_2717 | (8Z,11Z,14Z,17Z)-eicosatetraenoyl-CoA + L-carnitine <=> (8Z,11Z,14Z,17Z)-eicosatetraenoylcarnitine + CoA | cytosol | 2.3.1.21 | CPT1A or CPT1C or CPT1B | -
HMR_2720 | (5Z,8Z,11Z,14Z,17Z)-eicosapentaenoyl-CoA + L-carnitine <=> (5Z,8Z,11Z,14Z,17Z)-eicosapentaenoylcarnitine + CoA | cytosol | 2.3.1.21 | CPT1A or CPT1C or CPT1B | -
HMR_2726 | (7Z,10Z,13Z,16Z,19Z)-docosapentaenoyl-CoA + L-carnitine <=> (7Z,10Z,13Z,16Z,19Z)-docosapentaenoylcarnitine + CoA | cytosol | 2.3.1.21 | CPT1A or CPT1C or CPT1B | -
HMR_2730 | (4Z,7Z,10Z,13Z,16Z,19Z)-docosahexaenoyl-CoA + L-carnitine <=> CoA + docosahexaenoylcarnitine | cytosol | 2.3.1.21 | CPT1A or CPT1C or CPT1B | -
HMR_2733: Carnitine O-Palmitoyltransferase | (11Z,14Z,17Z)-eicosatrienoyl-CoA + L-carnitine <=> (11Z,14Z,17Z)-eicosatrienoylcarnitine + CoA | cytosol | 2.3.1.21 | CPT1A or CPT1C or CPT1B | -
HMR_2736: Carnitine O-Palmitoyltransferase | 13,16,19-docosatrienoyl-CoA + L-carnitine <=> 13,16,19-docosatrienoylcarnitine + CoA | cytosol | 2.3.1.21 | CPT1A or CPT1C or CPT1B | -
HMR_2739: Carnitine O-Palmitoyltransferase | 10,13,16,19-docosatetraenoyl-CoA + L-carnitine <=> 10,13,16,19-docosatetraenoylcarnitine + CoA | cytosol | 2.3.1.21 | CPT1A or CPT1C or CPT1B | -
HMR_2742 | CoA + linoleic-carnitine <=> L-carnitine + linoleoyl-CoA | cytosol | 2.3.1.21 | CPT1A or CPT1C or CPT1B | -
HMR_2746 | CoA + gamma-linolenoylcarnitine <=> gamma-linolenoyl-CoA + L-carnitine | cytosol | 2.3.1.21 | CPT1A or CPT1C or CPT1B | -
HMR_2752 | CoA + eicosatrienoylcarnitine <=> dihomo-gamma-linolenoyl-CoA + L-carnitine | cytosol | 2.3.1.21 | CPT1A or CPT1C or CPT1B | -
HMR_2755 | arachidonyl-carnitine + CoA <=> arachidonyl-CoA + L-carnitine | cytosol | 2.3.1.21 | CPT1A or CPT1C or CPT1B | -
HMR_2759 | (7Z,10Z,13Z,16Z)-docosatetraenoyl-CoA + L-carnitine <=> CoA + ocosatetraenoylcarnitine | cytosol | 2.3.1.21 | CPT1A or CPT1C or CPT1B | -
HMR_2762 | (4Z,7Z,10Z,13Z,16Z)-docosapentaenoyl-CoA + L-carnitine <=> (4Z,7Z,10Z,13Z,16Z)-docosapentaenoylcarnitine + CoA | cytosol | 2.3.1.21 | CPT1A or CPT1C or CPT1B | -
HMR_2768: Carnitine O-Palmitoyltransferase | (11Z,14Z)-eicosadienoyl-CoA + L-carnitine <=> CoA + eicosadienoylcarnitine | cytosol | 2.3.1.21 | CPT1A or CPT1C or CPT1B | -
HMR_2771: Carnitine O-Palmitoyltransferase | (13Z,16Z)-docosadienoyl-CoA + L-carnitine <=> (13Z,16Z)-docosadienoylcarnitine + CoA | cytosol | 2.3.1.21 | CPT1A or CPT1C or CPT1B | -
HMR_2774: Carnitine O-Palmitoyltransferase | 10,13,16-docosatrienoyl-CoA + L-carnitine <=> 10,13,16-docosatrienoylcarnitine + CoA | cytosol | 2.3.1.21 | CPT1A or CPT1C or CPT1B | -
HMR_2877 | 12,15,18,21-tetracosatetraenoyl-CoA + L-carnitine <=> 12,15,18,21-tetracosatetraenoylcarnitine + CoA | cytosol | 2.3.1.21 | CPT1A or CPT1C or CPT1B | -
HMR_3032 | CoA + L-octanoylcarnitine <=> L-carnitine + octanoyl-CoA | cytosol | 2.3.1.21 | CPT1A or CPT1C or CPT1B | -
HMR_3521 | 4(R),8-dimethyl-nonanoyl-CoA + L-carnitine <=> 4,8-dimethylnonanoylcarnitine + CoA | cytosol | - | - | -
HMR_8419 | 2(S),6-dimethyl-heptanoyl-CoA + L-carnitine <=> 2,6-dimethylheptanoyl-carnitine + CoA | cytosol | - | - | -

Genes: CPT1A, CPT1C, CPT1B